One subsystem of AGORA 1.03 Providencia stuartii ATCC 25827, a genome-scale metabolic model of Providencia stuartii ATCC 25827: 17 reactions and 18 genes.

reaction | equation | compartment | EC | gene rule | PMID
ATP phosphoribosyltransferase | ATP + 5-Phospho-alpha-D-ribose 1-diphosphate → Diphosphate + 1-(5-Phosphoribosyl)-ATP | cytosol | 2.4.2.17 | 471874.6.peg.912 | -
phosphoribosyl-ATP pyrophosphatase | Water + 1-(5-Phosphoribosyl)-ATP → proton + Diphosphate + 1-(5-Phosphoribosyl)-AMP | cytosol | 3.6.1.31 | 471874.6.peg.905 | -
phosphoribosyl-AMP cyclohydrolase | Water + 1-(5-Phosphoribosyl)-AMP → 1-(5-Phosphoribosyl)-5-[(5-phosphoribosylamino)methylideneamino]imidazole-4-carboxamide | cytosol | 3.5.4.19 | 471874.6.peg.905 | -
1-(5-phosphoribosyl)-5-[(5-phosphoribosylamino)methylideneamino)imidazole-4-carboxamide isomerase | 1-(5-Phosphoribosyl)-5-[(5-phosphoribosylamino)methylideneamino]imidazole-4-carboxamide ⇌ 5-[(5-phospho-1-deoxyribulos-1-ylamino)methylideneamino]-1-(5-phosphoribosyl)imidazole-4-carboxamide | cytosol | 5.3.1.16 | 471874.6.peg.907 | -
Imidazole-glycerol-3-phosphate synthase | L-glutamine + 5-[(5-phospho-1-deoxyribulos-1-ylamino)methylideneamino]-1-(5-phosphoribosyl)imidazole-4-carboxamide → 5-Amino-1-(5-Phospho-D-ribosyl)imidazole-4-carboxamide + D-erythro-1-(Imidazol-4-yl)glycerol 3-phosphate + L-glutamate(1-) + proton | cytosol | 2.4.2.-, 4.1.3.-, 4.3.2. | 471874.6.peg.908 | -
imidazoleglycerol-phosphate dehydratase | D-erythro-1-(Imidazol-4-yl)glycerol 3-phosphate → Water + 3-(Imidazol-4-yl)-2-oxopropyl phosphate | cytosol | 4.2.1.19 | 471874.6.peg.909 | -
Histidinol-phosphate aminotransferase (EC 2.6.1.9) | 2-Oxoglutarate + L-Histidinol phosphate ⇌ L-glutamate(1-) + 3-(Imidazol-4-yl)-2-oxopropyl phosphate | cytosol | 2.6.1.9 | 471874.6.peg.910 | -
histidinol-phosphatase | Water + L-Histidinol phosphate → L-Histidinol + hydrogenphosphate | cytosol | 3.1.3.15 | 471874.6.peg.314 or 471874.6.peg.317 or 471874.6.peg.3829 or 471874.6.peg.909 | -
histidinol dehydrogenase | Water + L-Histidinol + 2 Nicotinamide adenine dinucleotide → 3 proton + L-histidine + 2 Nicotinamide adenine dinucleotide - reduced | cytosol | 1.1.1.23 | 471874.6.peg.911 | -
Histidase | L-histidine → Ammonium + Urocanate | cytosol | - | 471874.6.peg.2301 | -
Urocanase | Water + Urocanate → 4-Imidazolone-5-propanoate | cytosol | 4.2.1.49 | 471874.6.peg.2302 or 471874.6.peg.3677 | -
Imidazolonepropionase | 4-Imidazolone-5-propanoate + Water → N-Formimidoyl-L-glutamate + proton | cytosol | 3.5.2, 3.5.2.7 | 471874.6.peg.2304 | -
formimidoylglutamase | N-Formimidoyl-L-glutamate + Water + proton → Formamide + L-glutamate(1-) | cytosol | 3.5.3.8 | 471874.6.peg.2406 | -
L-histidinol:NAD+ oxidoreductase | L-Histidinol + Nicotinamide adenine dinucleotide ⇌ proton + L-Histidinal + Nicotinamide adenine dinucleotide - reduced | cytosol | - | 471874.6.peg.911 | -
L-histidinal:NAD+ oxidoreductase | Water + L-Histidinal + Nicotinamide adenine dinucleotide → 2 proton + L-histidine + Nicotinamide adenine dinucleotide - reduced | cytosol | - | 471874.6.peg.911 | -
Imidazole Acetaldeyde Dehydrogenase | Water + imidazole-4-acetaldehyde + Nicotinamide adenine dinucleotide → 2 proton + imidazol-4-ylacetate + Nicotinamide adenine dinucleotide - reduced | cytosol | 1.2.1.3 | 471874.6.peg.1371 or 471874.6.peg.1596 | -
iad[c] amidohydrolase | Water + Indole-3-acetamide → indole-3-acetate + Ammonium | cytosol | - | 471874.6.peg.1084 | -

Genes: 471874.6.peg.912, 471874.6.peg.2406, 471874.6.peg.2301, 471874.6.peg.911, 471874.6.peg.314, 471874.6.peg.317, 471874.6.peg.3829, 471874.6.peg.909, 471874.6.peg.910, 471874.6.peg.908, 471874.6.peg.1371, 471874.6.peg.1596, 471874.6.peg.1084, 471874.6.peg.2304, 471874.6.peg.905, 471874.6.peg.907, 471874.6.peg.2302, 471874.6.peg.3677

Subsystem: Histidine metabolism